Reactions with no subsystem in an organism or community that the file does not name
Subsystem of E. coli iJR904 (bioasp/meneco-pp), a genome-scale metabolic model of an organism or community that the file does not name. It holds 12 reactions.

- H2O + NAD+ + Phenylacetaldehyde -> 2 H+ + Phenylacetic acid + NADH in the cytosol. ALDD19x, no gene assigned.
- Protein disulfide isomerase II (oxidized) + 2 Reduced glutathione -> Oxidized glutathione + Protein disulfide isomerase II (reduced) in the periplasm. DsbC:glutathione thiotransferase, no gene assigned.
- Fused thiol:disulfide interchange protein (oxidized) + Reduced thioredoxin -> Fused thiol:disulfide interchange protein (reduced) + Oxidized thioredoxin in the cytosol. DsbD reductase, no gene assigned.
- Periplasmic disulfide isomerase/thiol-disulphide oxidase (oxidized) + 2 Reduced glutathione -> Oxidized glutathione + Periplasmic disulfide isomerase/thiol-disulphide oxidase (reduced) in the periplasm. DsbG:glutathione thiotransferase, no gene assigned.
- Flavodoxin (oxidized) - obsolete + H+ + NADPH -> NADP+ + Flavodoxin (reduced) - obsolete in the cytosol. Flavodoxin reductase (NADPH) (EC 1.19.1.1, 1.19.1.), no gene assigned.
- Glutaredoxin (oxidized) + 2 Reduced glutathione -> Glutaredoxin (reduced) + Oxidized glutathione in the cytosol. Glutaredoxin reductase (EC 1.8.4.2), no gene assigned.
- 3-Oxooctanoyl-CoA + CoA -> Hexanoyl-CoA (n-C6:0CoA) + Acetyl-CoA in the cytosol. KAT3, no gene assigned.
- 3-Oxododecanoyl-CoA + CoA -> Decanoyl-CoA (n-C10:0CoA) + Acetyl-CoA in the cytosol. KAT5, no gene assigned.
- 3oodcoa + CoA -> Palmitoyl-CoA (n-C16:0CoA) + Acetyl-CoA in the cytosol. KAT8, no gene assigned.
- 2 H+ + 2 Superoxide anion -> Hydrogen peroxide + O2 in the periplasm. Superoxide dismutase (EC 1.15.1.1), no gene assigned.
- Tetradecenoyl-CoA (n-C14:1CoA) -> Trans-Tetradec-2-enoyl-CoA in the cytosol. TDECOAI, no gene assigned.
- 3-Methyl-2-oxobutanoate + ala-L -> Pyruvate + val-L in the cytosol. VPAMT, no gene assigned.